One subsystem of Path2Models BMID000000141093, a genome-scale metabolic model of Amycolatopsis mediterranei (strain U-32): 25 reactions and 36 genes.
The model assigns no subsystems; reactions are grouped by the KEGG pathway of their KEGG reaction, so a group may be only a fragment of its pathway. Arrows are two-way because the pipeline did not curate directions.

reaction | equation | compartment | EC | gene rule | PMID
dihydrofolate:NAD+ oxidoreductase | H(+) + NADH(2-) + folate ⇌ dihydrofolate(2-) + NAD(+) | intracellular | 1.5.1.3 | AMED_4108 | -
5,6,7,8-tetrahydrofolate:NAD+ oxidoreductase | H(+) + NADH(2-) + dihydrofolate(2-) ⇌ (6S)-5,6,7,8-tetrahydrofolate + NAD(+) | intracellular | 1.5.1.3 | AMED_4108 | -
5,6,7,8-tetrahydrofolate:NAD+ oxidoreductase | 2 H(+) + 2 NADH(2-) + folate ⇌ (6S)-5,6,7,8-tetrahydrofolate + 2 NAD(+) | intracellular | 1.5.1.3 | AMED_4108 | -
5,6,7,8-tetrahydrofolate:NADP+ oxidoreductase | H(+) + dihydrofolate(2-) + NADPH ⇌ NADP(+) + (6S)-5,6,7,8-tetrahydrofolate | intracellular | 1.5.1.3 | AMED_4108 or MetaCyc_GCZN_4088_MONOMER | -
dihydrofolate:NADP+ oxidoreductase | H(+) + NADPH + folate ⇌ dihydrofolate(2-) + NADP(+) | intracellular | 1.5.1.3 | AMED_4108 | -
7,8-dihydropteroate:L-glutamate ligase (ADP-forming) | H(+) + dihydrofolate(2-) + ADP + phosphate ⇌ ATP + L-glutamate + 7,8-dihydropteroate | intracellular | 6.3.2.12, 6.3.2.17 | AMED_6718 or MetaCyc_GCZN_6661_MONOMER | -
2-amino-4-hydroxy-6-hydroxymethyl-7,8-dihydropteridine-diphosphate:4-aminobenzoate 2-amino-4-hydroxydihydropteridine-6-methenyltransferase | 2-Amino-4-hydroxy-6-hydroxymethyl-7,8-dihydropteridine diphosphate + 4-aminobenzoate ⇌ diphosphate(3-) + 7,8-dihydropteroate | intracellular | 2.5.1.15 | AMED_1354 or AMED_3880 or AMED_7207 or AMED_7315 or AMED_7635 or AMED_8746 or MetaCyc_GCZN_1362_MONOMER or MetaCyc_GCZN_3862_MONOMER or MetaCyc_GCZN_7149_MONOMER or MetaCyc_GCZN_7255_MONOMER or MetaCyc_GCZN_7571_MONOMER or MetaCyc_GCZN_8672_MONOMER | -
2-amino-4-hydroxy-6-hydroxymethyl-7,8-dihydropteridine:4-aminobenzoate 2-amino-4-hydroxydihydropteridine-6-methenyltransferase | H2O + 7,8-dihydropteroate ⇌ 4-aminobenzoate + 2-amino-6-(hydroxymethyl)-7,8-dihydropteridin-4-ol | intracellular | 2.5.1.15 | AMED_1354 or AMED_3880 or AMED_7207 or AMED_7315 or AMED_7635 or AMED_8746 | -
ATP:2-amino-4-hydroxy-6-hydroxymethyl-7,8-dihydropteridine 6'-pyrophosphotransferase | H(+) + 2-Amino-4-hydroxy-6-hydroxymethyl-7,8-dihydropteridine diphosphate + AMP ⇌ ATP + 2-amino-6-(hydroxymethyl)-7,8-dihydropteridin-4-ol | intracellular | 2.7.6.3 | AMED_8744 or MetaCyc_GCZN_8670_MONOMER | -
2-amino-4-hydroxy-6-(D-erythro-1,2,3-trihydroxypropyl)-7,8-dihydropteridine glycolaldehyde-lyase | 7,8-dihydroneopterin ⇌ glycolaldehyde + 2-amino-6-(hydroxymethyl)-7,8-dihydropteridin-4-ol | intracellular | 4.1.2.25 | AMED_8745 or MetaCyc_GCZN_8671_MONOMER | -
4-amino-4-deoxychorismate pyruvate-lyase | H(+) + pyruvate + 4-aminobenzoate ⇌ 4-amino-4-deoxychorismate(1-) | intracellular | 4.1.3.38 | AMED_9019 or MetaCyc_GCZN_8945_MONOMER | -
chorismate:L-glutamine aminotransferase | chorismate(2-) + L-glutamine zwitterion ⇌ 4-amino-4-deoxychorismate(1-) + L-glutamate | intracellular | 2.6.1.85 | AMED_0047 or AMED_8256 or MetaCyc_GCZN_47_MONOMER or MetaCyc_GCZN_2267_MONOMER or MetaCyc_GCZN_8183_MONOMER or MetaCyc_GCZN_8563_MONOMER | -
Tetrahydrofolyl-[Glu](n):L-glutamate gamma-ligase (ADP-forming) | Tetrahydrofolyl-[Glu](n) + ATP + L-glutamate ⇌ Tetrahydrofolyl-[Glu](n) + ADP + phosphate | intracellular | 6.3.2.17 | AMED_6718 | -
Tetrahydrofolate:L-glutamate gamma-ligase (ADP-forming) | ATP + (6S)-5,6,7,8-tetrahydrofolate + L-glutamate ⇌ a tetrahydrofolate-glutamate + ADP + phosphate | intracellular | 6.3.2.17 | AMED_6718 | -
GTP 8,9-lyase (cyclic pyranopterin monophosphate-forming) | H2O + GTP ⇌ diphosphate(3-) + cyclic pyranopterin monophosphate hydrate | intracellular | 4.1.99.18 | AMED_8516 or AMED_8522 | -
R04638 | H2O + 7,8-dihydroneopterin 3'-triphosphate(4-) ⇌ H(+) + diphosphate(3-) + 7,8-dihydroneopterin 3'-phosphate(2-) | intracellular | 3.6.1.-, 3.6.1.n4 | - | -
R04621 | phosphate + 7,8-dihydroneopterin ⇌ 7,8-dihydroneopterin 3'-phosphate(2-) + H2O | intracellular | 3.6.1.- | - | -
5,6,7,8-tetrahydrofolate:NADP+ oxidoreductase | 2 H(+) + 2 NADPH + folate ⇌ 2 NADP(+) + (6S)-5,6,7,8-tetrahydrofolate | intracellular | 1.5.1.3 | AMED_4108 | -
7-aminomethyl-7-carbaguanine:NADP+ oxidoreductase | 3 H(+) + 7-cyano-7-deazaguanine + 2 NADPH ⇌ 7-ammoniomethyl-7-deazaguanine + 2 NADP(+) | intracellular | 1.7.1.13 | - | -
GTP 8,9-hydrolase | H(+) + H2O + GTP ⇌ Formamidopyrimidine nucleoside triphosphate | intracellular | 3.5.4.16 | AMED_4384 or AMED_8747 | -
formamidopyrimidine nucleoside triphosphate amidohydrolase | H2O + Formamidopyrimidine nucleoside triphosphate ⇌ 2 H(+) + formate + triaminopyrimidine triphosphate | intracellular | 3.5.4.16 | AMED_4384 or AMED_8747 | -
2,5-Diaminopyrimidine nucleoside triphosphate mutase | H(+) + triaminopyrimidine triphosphate ⇌ 2,5-Diamino-6-(5'-triphosphoryl-3',4'-trihydroxy-2'-oxopentyl)- amino-4-oxopyrimidine | intracellular | 3.5.4.16 | AMED_4384 or AMED_8747 | -
2-Amino-4-hydroxy-6-(erythro-1,2,3-trihydroxypropyl) dihydropteridine triphosphate hydrolase | H(+) + H2O + 7,8-dihydroneopterin 3'-triphosphate(4-) ⇌ 2,5-Diamino-6-(5'-triphosphoryl-3',4'-trihydroxy-2'-oxopentyl)- amino-4-oxopyrimidine | intracellular | 3.5.4.16 | AMED_4384 or AMED_8747 | -
2-amino-4-hydroxy-6-(erythro-1,2,3-trihydroxypropyl) dihydropteridine triphosphate lyase | H(+) + triphosphate(4-) + 6-pyruvoyl-5,6,7,8-tetrahydropterin ⇌ H(+) + 7,8-dihydroneopterin 3'-triphosphate(4-) | intracellular | 4.2.3.12 | MetaCyc_GCZN_8278_MONOMER | -
2-Amino-4-hydroxy-6-(erythro-1,2,3-trihydroxypropyl) dihydropteridine triphosphate phosphohydrolase (alkaline optimum) | 3 H2O + 7,8-dihydroneopterin 3'-triphosphate(4-) ⇌ 2 H(+) + 3 phosphate + 7,8-dihydroneopterin | intracellular | 3.1.3.1 | AMED_1529 or AMED_2768 or AMED_6715 | -

Genes: AMED_4108, MetaCyc_GCZN_4088_MONOMER, AMED_0047, AMED_8256, MetaCyc_GCZN_47_MONOMER, MetaCyc_GCZN_2267_MONOMER, MetaCyc_GCZN_8183_MONOMER, MetaCyc_GCZN_8563_MONOMER, AMED_9019, MetaCyc_GCZN_8945_MONOMER, AMED_6718, MetaCyc_GCZN_6661_MONOMER, AMED_1354, AMED_3880, AMED_7207, AMED_7315, AMED_7635, AMED_8746, MetaCyc_GCZN_1362_MONOMER, MetaCyc_GCZN_3862_MONOMER, MetaCyc_GCZN_7149_MONOMER, MetaCyc_GCZN_7255_MONOMER, MetaCyc_GCZN_7571_MONOMER, MetaCyc_GCZN_8672_MONOMER, AMED_8744, MetaCyc_GCZN_8670_MONOMER, AMED_8745, MetaCyc_GCZN_8671_MONOMER, AMED_4384, AMED_8747, AMED_1529, AMED_2768, AMED_6715, AMED_8516, AMED_8522, MetaCyc_GCZN_8278_MONOMER

Subsystem: Folate biosynthesis